Pathway: Degradation of aromatic compounds - Hymenobacter taeanensis
KEGG pathway hts01220
Organism: Hymenobacter taeanensis (Prokaryotes > Bacteria > Bacteroidota > Hymenobacter)
Derived from the reference map by orthology, which does not show that the pathway is active here.
Class: Pathway map

Microorganisms are known to be capable of degrading diverse chemical substances including man-made chemicals in the environment that are mostly aromatic compounds. This diagram illustrates combination patterns of reaction modules for biodegradation of aromatic compounds, consisting of three main types of ring dihydroxylation modules, followed by meta- or ortho-cleavage modules, together with an optional preprocessing module for converting methyl group to carboxyl group on the aromatic ring.

Reactions:
2-Hydroxymuconate semialdehyde => 2-Hydroxymuconate. 2-Hydroxymuconate semialdehyde + NAD+ + H2O <=> 2-Hydroxymuconate + NADH + H+ (R02762, EC 1.2.1.85). Catalysed by aminomuconate-semialdehyde/2-hydroxymuconate-6-semialdehyde dehydrogenase: HMJ29_08265.
2-Hydroxy-5-methyl-cis,cis-muconic semialdehyde => 2-Hydroxy-5-methyl-cis,cis-muconate. 2-Hydroxy-5-methyl-cis,cis-muconic semialdehyde + NAD+ + H2O <=> 2-Hydroxy-5-methyl-cis,cis-muconate + NADH + H+ (R05353, EC 1.2.1.85). Catalysed by aminomuconate-semialdehyde/2-hydroxymuconate-6-semialdehyde dehydrogenase: HMJ29_08265.
epsilon-Caprolactone => 6-Hydroxyhexanoic acid. epsilon-Caprolactone + H2O <=> 6-Hydroxyhexanoic acid (R03751, EC 3.1.1.17). Catalysed by gluconolactonase: HMJ29_08525.
